Arginine and Proline Metabolism in Escherichia coli str. K-12 substr. MG1655
Subsystem of iJO1366 (zakandrewking/escher), a genome-scale metabolic model of Escherichia coli str. K-12 substr. MG1655. It holds 40 reactions and 41 genes.

1. acetylornithine deacetylase, EC 3.5.1.14, 3.5.1.16
   H2O + N2-Acetyl-L-ornithine => Ornithine + Acetate  (cytosol)
   Genes: argE [b3957]

2. ornithine carbamoyltransferase, EC 2.1.3.3
   Carbamoyl phosphate + Ornithine <=> L-Citrulline + H+ + Phosphate  (cytosol)
   Genes: argI [b4254] or argF [b0273]

3. argininosuccinate synthase, EC 6.3.4.5
   ATP + L-Aspartate + L-Citrulline => Diphosphate + N(omega)-(L-Arginino)succinate + AMP + H+  (cytosol)
   Genes: argG [b3172]

4. argininosuccinate lyase, EC 4.3.2.1
   N(omega)-(L-Arginino)succinate <=> Fumarate + L-Arginine  (cytosol)
   Genes: argH [b3960]

5. arginine decarboxylase, EC 4.1.1.19
   L-Arginine + H+ => Agmatine + CO2  (cytosol)
   Genes: adiA [b4117]

6. agmatinase, EC 3.5.3.11
   H2O + Agmatine => Putrescine + Urea  (cytosol)
   Genes: speB [b2937]

7. Putrescine Transaminase, EC 2.6.1.29, 2.6.1.82
   2-Oxoglutarate + Putrescine => L-Glutamate + 4-Aminobutanal  (cytosol)
   Genes: patA [b3073]

8. Aminobutyraldehyde dehydrogenase, EC 1.2.1.-, 1.2.1.19, 1.2.1.3
   H2O + 4-Aminobutanal + NAD+ => 4-Aminobutanoate + 2 H+ + NADH  (cytosol)
   Genes: patD [b1444]

9. 4-aminobutyrate transaminase, EC 2.6.1.19
   2-Oxoglutarate + 4-Aminobutanoate => L-Glutamate + Succinic semialdehyde  (cytosol)
   Genes: gabT [b2662] or puuE [b1302]

10. N-acetylglutamate synthase, EC 2.3.1.1
   L-Glutamate + Acetyl-CoA => N-Acetyl-L-glutamate + CoA + H+  (cytosol)
   Genes: argA [b2818]

11. acetylglutamate kinase, EC 2.7.2.8
   N-Acetyl-L-glutamate + ATP => N-Acetyl-L-glutamyl 5-phosphate + ADP  (cytosol)
   Genes: argB [b3959]

12. N-acetyl-g-glutamyl-phosphate reductase, EC 1.2.1.38
   NADP+ + N-Acetyl-L-glutamate 5-semialdehyde + Phosphate <=> NADPH + N-Acetyl-L-glutamyl 5-phosphate + H+  (cytosol)
   Genes: argC [b3958]

13. acetylornithine transaminase, EC 2.6.1.11
   2-Oxoglutarate + N2-Acetyl-L-ornithine <=> L-Glutamate + N-Acetyl-L-glutamate 5-semialdehyde  (cytosol)
   Genes: astC [b1748] or argD [b3359]

14. N-acetylornithine deacetylase
   H2O + N-Acetyl-L-glutamate 5-semialdehyde => L-Glutamate 5-semialdehyde + Acetate  (cytosol)
   Genes: argE [b3957]

15. L-glutamate 5-semialdehyde dehydratase (spontaneous)
   L-Glutamate 5-semialdehyde => 1-Pyrroline-5-carboxylate + H2O + H+  (cytosol)
   Genes: none (spontaneous)

16. 1-pyrroline-5-carboxylate dehydrogenase, EC 1.2.1.88, 1.5.1.12
   2 H2O + NAD+ + 1-Pyrroline-5-carboxylate => L-Glutamate + H+ + NADH  (cytosol)
   Genes: putA [b1014]

17. glutamate 5-kinase, EC 2.7.2.11
   L-Glutamate + ATP => L-Glutamate 5-phosphate + ADP  (cytosol)
   Genes: proB [b0242]

18. glutamate-5-semialdehyde dehydrogenase, EC 1.2.1.41
   NADPH + H+ + L-Glutamate 5-phosphate => L-Glutamate 5-semialdehyde + NADP+ + Phosphate  (cytosol)
   Genes: proA [b0243]

19. pyrroline-5-carboxylate reductase, EC 1.5.1.2
   1-Pyrroline-5-carboxylate + NADPH + 2 H+ => L-Proline + NADP+  (cytosol)
   Genes: proC [b0386]

20. Proline dehydrogenase, EC 1.5.-.-, 1.5.99.8
   L-Proline + FAD => 1-Pyrroline-5-carboxylate + FADH2 + H+  (cytosol)
   Genes: putA [b1014]

21. gamma-hydroxybutyrate dehydrogenase (NADH), EC 1.1.1.61
   Succinic semialdehyde + NADH + H+ <=> NAD+ + gamma-hydroxybutyrate  (cytosol)
   Genes: yihU [b3882]

22. succinate-semialdehyde dehydrogenase (NAD), EC 1.2.1.16, 1.2.1.24
   H2O + Succinic semialdehyde + NAD+ => Succinate + 2 H+ + NADH  (cytosol)
   Genes: sad [b1525]

23. succinate-semialdehyde dehydrogenase (NADP), EC 1.2.1.16, 1.2.1.79
   H2O + NADP+ + Succinic semialdehyde => NADPH + Succinate + 2 H+  (cytosol)
   Genes: gabD [b2661] or sad [b1525]

24. spermidine synthase, EC 2.5.1.16
   S-Adenosylmethioninamine + Putrescine => Spermidine + 5-Methylthioadenosine + H+  (cytosol)
   Genes: speE [b0121]

25. methylthioadenosine nucleosidase, EC 3.2.2.16, 3.2.2.9
   5-Methylthioadenosine + H2O => Adenine + 5-Methylthio-D-ribose  (cytosol)
   Genes: mtn [b0159]

26. Glutathionylspermidine synthetase, EC 6.3.1.8, 6.3.1.9
   Spermidine + ATP + Reduced glutathione => Glutathionylspermidine + H+ + ADP + Phosphate  (cytosol)
   Genes: gss [b2988]

27. Glutathionylspermidine amidase, EC 3.5.1.-, 3.5.1.78
   Glutathionylspermidine + H2O => Reduced glutathione + Spermidine  (cytosol)
   Genes: gss [b2988]

28. Spermidine acetyltransferase, EC 2.3.1.57
   Spermidine + Acetyl-CoA => CoA + H+ + N1-Acetylspermidine  (cytosol)
   Genes: speG [b1584]

29. Spermidine acetyltransferase (N8), EC 2.3.1.57, 2.6.1.29
   Spermidine + Acetyl-CoA => N8-Acetylspermidine + CoA + H+  (cytosol)
   Genes: speG [b1584]

30. Arginine succinyltransferase, EC 2.3.1.109
   Succinyl-CoA + L-Arginine => CoA + H+ + N2-Succinyl-L-arginine  (cytosol)
   Genes: astA [b1747]

31. Succinylarginine dihydrolase, EC 3.5.3.23
   2 H2O + N2-Succinyl-L-arginine + 2 H+ => N2-Succinyl-L-ornithine + CO2 + 2 Ammonium  (cytosol)
   Genes: astB [b1745]

32. Succinylornithine transaminase, EC 2.6.1.81
   N2-Succinyl-L-ornithine + 2-Oxoglutarate => L-Glutamate + N2-Succinyl-L-glutamate 5-semialdehyde  (cytosol)
   Genes: astC [b1748]

33. Succinylglutamic semialdehyde dehydrogenase, EC 1.2.1.71
   H2O + N2-Succinyl-L-glutamate 5-semialdehyde + NAD+ => N2-Succinyl-L-glutamate + 2 H+ + NADH  (cytosol)
   Genes: astD [b1746]

34. Succinylglutamate desuccinylase, EC 3.5.1.96
   N2-Succinyl-L-glutamate + H2O => L-Glutamate + Succinate  (cytosol)
   Genes: astE [b1744]

35. Ornithine Decarboxylase, EC 4.1.1.17
   Ornithine + H+ => Putrescine + CO2  (cytosol)
   Genes: speC [b2965] or speF [b0693]

36. adenosylmethionine decarboxylase, EC 4.1.1.50
   S-Adenosyl-L-methionine + H+ => CO2 + S-Adenosylmethioninamine  (cytosol)
   Genes: speD [b0120]

37. aminopropylcadaverine synthase, EC 2.5.1, 2.5.1.16
   1,5-Diaminopentane + S-Adenosylmethioninamine => 5-Methylthioadenosine + H+ + N-3-aminopropyl-1,5-diaminopentane  (cytosol)
   Genes: speE [b0121]

38. aminopeptidase (pro-gly)
   H2O + L-Prolinylglycine => L-Proline + Glycine  (cytosol)
   Genes: pepA [b4260] or pepD [b0237] or pepB [b2523] or pepN [b0932]

39. arginine decarboxylase, EC 4.1.1.19
   H+ + L-Arginine => CO2 + Agmatine  (periplasm)
   Genes: speA [b2938]

40. carbamoyl-phosphate synthase (glutamine-hydrolysing), EC 6.3.5.5
   2 ATP + Bicarbonate + H2O + L-Glutamine => Carbamoyl phosphate + L-Glutamate + 2 H+ + 2 ADP + Phosphate  (cytosol)
   Genes: carA [b0032] and carB [b0033]